One subsystem of 33010.11 (emmamglass/PATHGENN), a genome-scale metabolic model of Cutibacterium avidum: 12 reactions and 18 genes.
The model file names no subsystems; reactions are grouped by the subsystem or pathway that their identifiers have in BiGG, VMH, KEGG or MetaCyc, so a group may be only a fragment of its pathway.
The model names genes by KEGG entries, such as tdf:H9L22_16675. These are probably homologs, not this organism's own genes.

1. Complex_II, EC 1.3.5.1
   Succinate + Q <=> Fumarate + QH2  (cytosol)
   Genes: tdf:H9L22_16675 or pra:PALO_06310 or pra:PALO_03920 or pra:PALO_03910 or caba:SBC2_75270 or pra:PALO_06315 or pra:PALO_06320 or pra:PALO_03915

2. Fumarate Hydratase, EC 4.2.1.2
   L-Malate <=> H2O + Fumarate  (cytosol)
   Genes: pra:PALO_10845

3. Malate Dehydrogenase (Nad), EC 1.1.1.299, 1.1.1.37
   NAD + L-Malate <=> NADH + Oxaloacetate + H+  (cytosol)
   Genes: pra:PALO_02260

4. Citrate Synthase, EC 2.3.3.1, 2.3.3.16, 2.3.3.3
   H2O + Acetyl-CoA + Oxaloacetate => CoA + H+ + Citrate  (cytosol)
   Genes: pra:PALO_03980 or pra:PALO_10935

5. Aconitate Hydratase, EC 4.2.1.3, 4.2.1.4
   Citrate <=> H2O + cis-Aconitate  (cytosol)
   Genes: pra:PALO_05685

6. Aconitate Hydratase, Cytoplasmic, Putative / Citrate Hydro-Lyase/Aconitase, Putative, EC 4.2.1.3
   cis-Aconitate + H2O <=> Isocitrate  (cytosol)
   Genes: pra:PALO_05685

7. Isocitrate:Nadp+ Oxidoreductase, EC 1.1.1.42
   NADP + Isocitrate <=> NADPH + H+ + Oxalosuccinate  (cytosol)
   Genes: pra:PALO_02270

8. IDH (ambiguous), EC 1.1.1.42, 4.1.1.-
   Oxalosuccinate + H+ => CO2 + 2-Oxoglutarate  (cytosol)
   Genes: pra:PALO_02270

9. 2-Oxoglutarate Dehydrogenase E1 Component, Putative / Oxoglutarate Decarboxylase, Putative / Alpha-Ketoglutaric Dehydrogenase, Putative, EC 1.2.4.2
   2-Oxoglutarate + TPP + H+ => 3-Carboxy-1-hydroxypropyl-ThPP + CO2  (cytosol)
   Genes: pac:PPA1261

10. 2-oxoglutarate dehydrogenase E1 component, putative / oxoglutarate decarboxylase, putative / alpha-ketoglutaric dehydrogenase, putative, EC 1.2.4.2
   3-Carboxy-1-hydroxypropyl-ThPP + Enzyme N6-(lipoyl)lysine <=> S-Succinyldihydrolipoamide-E + TPP  (cytosol)
   Genes: pac:PPA1261

11. 2-oxoacid dehydrogenase family protein, EC 2.3.1.61
   Succinyl-CoA + Dihydrolipoamide-E <=> S-Succinyldihydrolipoamide-E + CoA  (cytosol)
   Genes: pra:PALO_07345

12. Succinate Thiokinase, EC 6.2.1.5
   ATP + CoA + Succinate <=> ADP + Phosphate + Succinyl-CoA  (cytosol)
   Genes: pra:PALO_02190 or pra:PALO_02185

Subsystem: Citrate cycle (TCA cycle)